UDP-N-acetylmuramoyl-pentapeptide biosynthesis I (meso-diaminopimelate containing) in an organism or community that the file does not name
Subsystem of filtered-Reactions.tbl (DriesClose/Validation-PaRMMoSaHN), a genome-scale metabolic model of an organism or community that the file does not name. It holds 10 reactions and 9 genes.

1. glutamate racemase, EC 5.1.1.3
   L-Glutamate ⇌ D-Glutamate  (cytosol)
   Genes: KMAKEL_07330

2. UDP-N-acetylmuramoyl-L-alanine:D-glutamate ligase(ADP-forming), EC 6.3.2.9
   ATP + D-Glutamate + UDP-N-acetylmuramoyl-L-alanine → H+ + ADP + Phosphate + UDP-N-acetylmuramoyl-L-alanyl-D-glutamate  (cytosol)
   Genes: KMAKEL_12925

3. UDP-N-acetylmuramoyl-L-alanyl-D-glutamate:(L)-meso-2,6-diaminoheptanedioate gamma-ligase (ADP-forming), EC 6.3.2.13
   ATP + meso-2,6-Diaminopimelate + UDP-N-acetylmuramoyl-L-alanyl-D-glutamate → H+ + ADP + Phosphate + UDP-N-acetylmuramoyl-L-alanyl-D-gamma-glutamyl-meso-2-6-diaminopimelate  (cytosol)
   Genes: KMAKEL_12770

4. UDP-N-acetylmuramoyl-L-alanyl-D-glutamyl-meso-2,6-diaminoheptanedioate:D-alanyl-D-alanine ligase(ADP-forming), EC 6.3.2.10
   ATP + Ala-Ala + UDP-N-acetylmuramoyl-L-alanyl-D-gamma-glutamyl-meso-2-6-diaminopimelate → H+ + ADP + Phosphate + UDP-N-acetylmuramoyl-L-alanyl-D-glutamyl-6-carboxy-L-lysyl-D-alanyl- D-alanine  (cytosol)
   Genes: KMAKEL_11520

5. Phosphoenolpyruvate:UDP-N-acetyl-D-glucosamine 1-carboxyvinyl-transferase, EC 2.5.1.7
   Phosphoenolpyruvate + UDP-N-acetylglucosamine → Phosphate + UDP-N-acetylglucosamine enolpyruvate  (cytosol)
   Genes: KMAKEL_07950 or KMAKEL_12935

6. UDP-N-acetylmuramate:NADP+ oxidoreductase, EC 1.3.1.98, 1.1.1.158
   H+ + NADH + UDP-N-acetylglucosamine enolpyruvate → NAD + UDP-MurNAc  (cytosol)
   Genes: KMAKEL_14550

7. UDP-N-acetylmuramate:L-alanine ligase (ADP-forming), EC 6.3.2.8
   ATP + L-Alanine + UDP-MurNAc → H+ + ADP + Phosphate + UDP-N-acetylmuramoyl-L-alanine  (cytosol)
   Genes: KMAKEL_06425

8. UDP-N-acetylmuramate:NADP+ oxidoreductase, EC 1.3.1.98, 1.1.1.158
   H+ + NADPH + UDP-N-acetylglucosamine enolpyruvate → NADP + UDP-MurNAc  (cytosol)
   Genes: KMAKEL_14550

9. D-AlanineD-Alanine ligase (ADP-forming), EC 6.3.2.4
   ATP + 2 D-Alanine → H+ + ADP + Phosphate + Ala-Ala  (cytosol)
   Genes: KMAKEL_11515

10. UDP-N-acetylmuramoyl-L-alanyl-D-glutamyl-L-lysine:alanyl-D-alanine ligase (ADP-forming), EC 6.3.2.10
   ATP + Ala-Ala + UDP-N-acetylmuramoyl-L-alanyl-D-glutamyl-L-lysine → H+ + ADP + Phosphate + UDP-N-acetylmuramoyl-L-alanyl-D-glutamyl-L-lysyl-D-alanyl-D-alanine  (cytosol)
   Genes: KMAKEL_11520

Genes: KMAKEL_07330, KMAKEL_07950, KMAKEL_12935, KMAKEL_11515, KMAKEL_12925, KMAKEL_12770, KMAKEL_14550, KMAKEL_06425, KMAKEL_11520